One subsystem of Lactobacillus plantarum strain Lp1612 (Tjmoutinho/Lactobacillus), a genome-scale metabolic model of Lactiplantibacillus plantarum: 16 reactions and 20 genes.
The model file names no subsystems; reactions are grouped by the subsystem or pathway that their identifiers have in BiGG, VMH, KEGG or MetaCyc, so a group may be only a fragment of its pathway.

1. UDPglucose 4-epimerase, EC 5.1.3.2
   UDP-glucose <=> UDP-galactose  (cytosol)
   Genes: 1590_._181_._peg_._1074 or 1590_._181_._peg_._2471 or 1590_._181_._peg_._2624 or 1590_._181_._peg_._586

2. UDP-D-galactopyranose furanomutase, EC 5.4.99.9
   UDP-galactose <=> UDP-D-galacto-1,4-furanose  (cytosol)
   Genes: 1590_._181_._peg_._872

3. UTP:alpha-D-galactose-1-phosphate uridylyltransferase, EC 2.7.7.10
   UTP + D-Galactose 1-phosphate <=> PPi + UDP-galactose  (cytosol)
   Genes: 1590_._181_._peg_._1379 or 1590_._181_._peg_._587

4. D-Galactose 6-phosphate ketol-isomerase, EC 5.3.1.26
   6-Phospho-D-galactose <=> D-Tagatose 6-phosphate  (cytosol)
   Genes: 1590_._181_._peg_._528

5. UTP:D-Tagatose 6-phosphate 1-phosphotransferase, EC 2.7.1.11
   UTP + D-Tagatose 6-phosphate <=> UDP + H+ + D-Tagatose 1,6-biphosphate  (cytosol)
   Genes: 1590_._181_._peg_._1769 or 1590_._181_._peg_._1961

6. CTP:D-Tagatose 6-phosphate 1-phosphotransferase, EC 2.7.1.11
   CTP + D-Tagatose 6-phosphate <=> H+ + CDP + D-Tagatose 1,6-biphosphate  (cytosol)
   Genes: 1590_._181_._peg_._1769 or 1590_._181_._peg_._1961

7. ATP:D-tagatose-6-phosphate 1-phosphotransferase, EC 2.7.1.11, 2.7.1.144, 2.7.1.56
   ATP + D-Tagatose 6-phosphate <=> ADP + H+ + D-Tagatose 1,6-biphosphate  (cytosol)
   Genes: 1590_._181_._peg_._2480 or 1590_._181_._peg_._1301 or (1590_._181_._peg_._1769 or 1590_._181_._peg_._1961) or 1590_._181_._peg_._585

8. ITP:D-Tagatose 6-phosphate 1-phosphotransferase, EC 2.7.1.11
   ITP + D-Tagatose 6-phosphate <=> H+ + IDP + D-Tagatose 1,6-biphosphate  (cytosol)
   Genes: 1590_._181_._peg_._1769 or 1590_._181_._peg_._1961

9. Galactitol-1-phosphate:NAD oxidoreductase, EC 1.1.1.-, 1.1.1.251
   NAD + Galactitol 1-phosphate <=> NADH + H+ + D-Tagatose 6-phosphate  (cytosol)
   Genes: 1590_._181_._peg_._536 or 1590_._181_._peg_._536

10. a-galactosidase (stachyose), EC 3.2.1.22
   H2O + Stachyose => Galactose + Melitose  (cytosol)
   Genes: 1590_._181_._peg_._317 or 1590_._181_._peg_._582

11. melibiose galactohydrolase, EC 3.2.1.22
   H2O + Melibiose <=> D-Glucose + Galactose  (cytosol)
   Genes: 1590_._181_._peg_._317 or 1590_._181_._peg_._582

12. ATP:D-galactose 1-phosphotransferase, EC 2.7.1.6
   ATP + Galactose <=> ADP + H+ + D-Galactose 1-phosphate  (cytosol)
   Genes: 1590_._181_._peg_._585

13. Raffinose galactohydrolase, EC 3.2.1.22
   H2O + Melitose => Sucrose + Galactose  (cytosol)
   Genes: 1590_._181_._peg_._317 or 1590_._181_._peg_._582

14. sucrose glucohydrolase, EC 3.2.1.10, 3.2.1.20, 3.2.1.48
   H2O + Sucrose => D-Glucose + D-Fructose  (cytosol)
   Genes: 1590_._181_._peg_._310 or 1590_._181_._peg_._313 or 1590_._181_._peg_._328

15. 2-dehydro-3-deoxy-D-galactonate-6-phosphate D-glyceraldehyde-3-phosphate-lyase (pyruvate-forming), EC 4.1.2.21, 4.1.2.55
   2-Dehydro-3-deoxy-D-galactonate 6-phosphate <=> Pyruvate + Glyceraldehyde3-phosphate  (cytosol)
   Genes: 1590_._181_._peg_._2831

16. rxn03838, EC 3.2.1.22
   H2O + Manninotriose => Galactose + Melibiose  (cytosol)
   Genes: 1590_._181_._peg_._317 or 1590_._181_._peg_._582

Subsystem: Galactose metabolism